Lactobacillus reuteri strain 111f (Tjmoutinho/Lactobacillus): Phenylalanine, tyrosine and tryptophan biosynthesis
Organism: Limosilactobacillus reuteri
8 reactions and 6 genes.
The model file names no subsystems; reactions are grouped by the subsystem or pathway that their identifiers have in BiGG, VMH, KEGG or MetaCyc, so a group may be only a fragment of its pathway.

- Indoleglycerol phosphate <-> Glyceraldehyde3-phosphate + indol in the cytosol. (1S,2R)-1-C-(indol-3-yl)glycerol 3-phosphate D-glyceraldehyde-3-phosphate-lyase (EC 4.1.2.8, 4.2.1.20), encoded by 1598_._334_._peg_._1702.
- L-Serine + indol -> H2O + L-Tryptophan in the cytosol. L-serine hydro-lyase (adding indole; L-tryptophan-forming) (EC 4.2.1.122, 4.2.1.20), encoded by 1598_._334_._peg_._1702.
- ATP + Shikimate <-> ADP + H+ + 3-phosphoshikimate in the cytosol. ATP:shikimate 3-phosphotransferase (EC 2.7.1.71), encoded by 1598_._334_._peg_._2117.
- NAD + Prephenate -> NADH + CO2 + p-hydroxyphenylpyruvate in the cytosol. Prephenate:NAD+ oxidoreductase(decarboxylating) (EC 1.3.1.12), encoded by 1598_._334_._peg_._2118.
- NADP + Prephenate -> NADPH + CO2 + p-hydroxyphenylpyruvate in the cytosol. Prephenate:NADP+ oxidoreductase(decarboxylating) (EC 1.3.1.13), encoded by 1598_._334_._peg_._2118.
- NADP + Shikimate <-> NADPH + H+ + 3-Dehydroshikimate in the cytosol. Shikimate:NADP+ 3-oxidoreductase (EC 1.1.1.25, 1.1.1.282), encoded by 1598_._334_._peg_._2124.
- 5-O--1-Carboxyvinyl-3-phosphoshikimate -> Phosphate + Chorismate in the cytosol. 5-O-(1-Carboxyvinyl)-3-phosphoshikimate phosphate-lyase (chorismate-forming) (EC 4.2.3.5), encoded by 1598_._334_._peg_._2121.
- 5-Dehydroquinate -> H2O + 3-Dehydroshikimate in the cytosol. 3-Dehydroquinate hydro-lyase (EC 4.2.1.10), encoded by 1598_._334_._peg_._2123.

Genes: 1598_._334_._peg_._1702, 1598_._334_._peg_._2117, 1598_._334_._peg_._2118, 1598_._334_._peg_._2124, 1598_._334_._peg_._2121, 1598_._334_._peg_._2123